Cardiolipin Biosynthesis CL(i-12:0/18:2(9Z,11Z)/i-21:0/i-16:0) (SMP0049402, PW050310)

Organism: Homo sapiens
Category: Disease

Summary
Cardiolipin (CL) is an important component of the inner mitochondrial membrane where it constitutes about 20% of the total lipid composition. It is essential for the optimal function of numerous enzymes that are involved in mitochondrial energy metabolism. (Wikipedia) Cardiolipin biosynthesis occurs mainly in the mitochondria, but there also exists an alternative synthesis route for CDP-diacylglycerol that takes place in the endoplasmic reticulum. This second route may supplement this pathway. All membrane-localized enzymes are coloured dark green in the image. First, dihydroxyacetone phosphate (or glycerone phosphate) from glycolysis is used by the cytosolic enzyme glycerol-3-phosphate dehydrogenase [NAD(+)] to synthesize sn-glycerol 3-phosphate. Second, the mitochondrial outer membrane enzyme glycerol-3-phosphate acyltransferase esterifies an acyl-group to the sn-1 position of sn-glycerol 3-phosphate to form 1-acyl-sn-glycerol 3-phosphate (lysophosphatidic acid or LPA). Third, the enzyme 1-acyl-sn-glycerol-3-phosphate acyltransferase converts LPA into phosphatidic acid (PA or 1,2-diacyl-sn-glycerol 3-phosphate) by esterifying an acyl-group to the sn-2 position of the glycerol backbone. PA is then transferred to the inner mitochondrial membrane to continue cardiolipin synthesis. Fourth, magnesium-dependent phosphatidate cytidylyltransferase catalyzes the conversion of PA into CDP-diacylglycerol. Fifth, CDP-diacylglycerol--glycerol-3-phosphate 3-phosphatidyltransferase synthesizes phosphatidylglycerophosphate (PGP). Sixth, phosphatidylglycerophosphatase and protein-tyrosine phosphatase dephosphorylates PGP to form phosphatidylglycerol (PG). Last, cardiolipin synthase catalyzes the synthesis of cardiolipin by transferring a phosphatidyl group from a second CDP-diacylglycerol to PG. It requires a divalent metal cation cofactor. Newly synthesized cardiolipins undergo remodeling, a process carried out by the enzyme tafazzin. A mutated tafazzin gene disrupts this post-synthetic remodeling and causes Barth syndrome (BTHS), an X-linked human disease (PMID: 16973164). BTHS patients seem to lack acyl specificity and consequently, many potential cardiolipin species can exist (PMID: 16226238).

Steps
1. NADH + Dihydroxyacetone phosphate + Hydrogen Ion => NAD + Glycerol 3-phosphate; catalyst: Glycerol-3-phosphate dehydrogenase [NAD(+)], cytoplasmic (GPD1)
2. Isododecanoyl-CoA + Glycerol 3-phosphate => Coenzyme A + LPA(i-12:0/0:0); catalyst: Glycerol-3-phosphate acyltransferase 1, mitochondrial (GPAM)
3. LPA(i-12:0/0:0) + (9Z,11Z)-Octadecadienoyl-CoA => Coenzyme A + PA(i-12:0/18:2(9Z,11Z)); catalyst: 1-acyl-sn-glycerol-3-phosphate acyltransferase epsilon (AGPAT5)
4. Cytidine triphosphate + PA(i-12:0/18:2(9Z,11Z)) => CDP-DG(i-12:0/18:2(9Z,11Z)) + Pyrophosphate; catalyst: Phosphatidate cytidylyltransferase 2 (CDS2); EC 2.7.7.41
5. CDP-DG(i-12:0/18:2(9Z,11Z)) + Glycerol 3-phosphate => Cytidine monophosphate + PGP(i-12:0/18:2(9Z,11Z)); catalyst: CDP-diacylglycerol--glycerol-3-phosphate 3-phosphatidyltransferase, mitochondrial (PGS1); EC 2.7.8.5
6. PGP(i-12:0/18:2(9Z,11Z)) + Water => PG(i-12:0/18:2(9Z,11Z)) + Phosphate; catalyst: Phosphatidylglycerophosphatase and protein-tyrosine phosphatase 1 (PTPMT1)
7. CDP-DG(i-21:0/i-16:0) + PG(i-12:0/18:2(9Z,11Z)) => Cytidine monophosphate + CL(i-12:0/18:2(9Z,11Z)/i-21:0/i-16:0); catalyst: Cardiolipin synthase (CRLS1)

Linked pathways
Glycolysis via Dihydroxyacetone phosphate

Proteins
Phosphatidate cytidylyltransferase 2 (CDS2, O95674); Cardiolipin synthase (CRLS1, Q9UJA2); CDP-diacylglycerol--glycerol-3-phosphate 3-phosphatidyltransferase, mitochondrial (PGS1, Q32NB8); Glycerol-3-phosphate acyltransferase 1, mitochondrial (GPAM, Q9HCL2); Glycerol-3-phosphate dehydrogenase [NAD(+)], cytoplasmic (GPD1, P21695); Phosphatidylglycerophosphatase and protein-tyrosine phosphatase 1 (PTPMT1, Q8WUK0); 1-acyl-sn-glycerol-3-phosphate acyltransferase epsilon (AGPAT5, Q9NUQ2)

Metabolites
(9Z,11Z)-Octadecadienoyl-CoA; CDP-DG(i-12:0/18:2(9Z,11Z)); CDP-DG(i-21:0/i-16:0); CL(i-12:0/18:2(9Z,11Z)/i-21:0/i-16:0); Coenzyme A; Cytidine monophosphate; Cytidine triphosphate; Dihydroxyacetone phosphate; Glycerol 3-phosphate; Hydrogen Ion; Isododecanoyl-CoA; LPA(i-12:0/0:0); NAD; NADH; PA(i-12:0/18:2(9Z,11Z)); PG(i-12:0/18:2(9Z,11Z)); PGP(i-12:0/18:2(9Z,11Z)); Phosphate; Pyrophosphate; Water

References
PMID 16678169, PMID 21173190, PMID 22409430, PMID 18238778, PMID 16460752, PMID 24549054, PMID 7772607, PMID 14702039, PMID 17974005